Pantothenate and CoA biosynthesis in Nitrosomonas eutropha C91
Subsystem of KBase model GCF_000014765.1, a genome-scale metabolic model of Nitrosomonas eutropha C91. It holds 11 reactions and 8 genes.
The model file names no subsystems; reactions are grouped by the subsystem or pathway that their identifiers have in BiGG, VMH, KEGG or MetaCyc, so a group may be only a fragment of its pathway.

reaction | equation | compartment | EC | gene rule | PMID
CoA:apo-[acyl-carrier-protein] pantetheinephosphotransferase | CoA + apo-ACP <=> Adenosine 3-5-bisphosphate + ACP | cytosol | 2.7.8.-, 2.7.8.7 | NEUT_RS08990 | -
ATP:pantothenate 4'-phosphotransferase | ATP + PAN <=> ADP + H+ + 4-phosphopantothenate | cytosol | 2.7.1.33 | NEUT_RS01205 | -
(R)-4'-Phosphopantothenate:L-cysteine ligase | CTP + L-Cysteine + 4-phosphopantothenate => PPi + CMP + 2 H+ + (R)-4'-Phosphopantothenoyl-L-cysteine | cytosol | 6.3.2.5 | NEUT_RS03980 | -
N-[(R)-4'-Phosphopantothenoyl]-L-cysteine carboxy-lyase | H+ + (R)-4'-Phosphopantothenoyl-L-cysteine => CO2 + Phosphopantetheine | cytosol | 4.1.1.36 | NEUT_RS03980 | -
ATP:pantetheine-4'-phosphate adenylyltransferase | ATP + Phosphopantetheine <=> PPi + Dephospho-CoA | cytosol | 2.7.7.3 | NEUT_RS11880 | -
ATP:dephospho-CoA 3'-phosphotransferase | ATP + Dephospho-CoA => ADP + CoA + H+ | cytosol | 2.7.1.24 | NEUT_RS05310 | -
(R)-4'-Phosphopantothenate:L-cysteine ligase | ATP + L-Cysteine + 4-phosphopantothenate => PPi + AMP + 2 H+ + (R)-4'-Phosphopantothenoyl-L-cysteine | cytosol | 6.3.2.5, 6.3.2.51 | NEUT_RS03980 | -
(R)-Pantoate:NADP+ 2-oxidoreductase | NADP + Pantoate <=> NADPH + H+ + 2-Dehydropantoate | cytosol | 1.1.1.169 | NEUT_RS06395 | -
5,10-Methylenetetrahydrofolate:3-methyl-2-oxobutanoate hydroxymethyltransferase | H2O + 3-Methyl-2-oxobutanoate + 5-10-Methylenetetrahydrofolate <=> Tetrahydrofolate + 2-Dehydropantoate | cytosol | 2.1.2.11 | NEUT_RS11635 | -
2,3-Dihydroxy-3-methylbutanoate:NADP+ oxidoreductase (isomerizing) | NADPH + H+ + ALCTT <=> NADP + 2,3-Dihydroxy-isovalerate | cytosol | 1.1.1.86 | NEUT_RS06395 | -
2,3-Dihydroxy-3-methylbutanoate hydro-lyase | 2,3-Dihydroxy-isovalerate => H2O + 3-Methyl-2-oxobutanoate | cytosol | 4.2.1.9 | NEUT_RS11360 | -

Genes: NEUT_RS03980, NEUT_RS11360, NEUT_RS05310, NEUT_RS11880, NEUT_RS08990, NEUT_RS01205, NEUT_RS06395, NEUT_RS11635